Fatty Acid Metabolism in an organism or community that the file does not name
Subsystem of SRR9219983.asm1 (Gibbons-Lab/2021_microbiome_course_data), a genome-scale metabolic model of an organism or community that the file does not name. It holds 47 reactions and 5 genes.
The model file names no subsystems; reactions are grouped by the subsystem or pathway that their identifiers have in BiGG, VMH, KEGG or MetaCyc, so a group may be only a fragment of its pathway.

1. 3 hydroxyacyl CoA dehydratase  3 hydroxyheptanoyl CoA (ECOAH14)
   H2O + Hep 2 enoyl CoA <-> 3 Hydroxyheptanoyl CoA  (cytosol)
   Genes: k141_196_25 or k141_222_2

2. 3 hydroxyacyl CoA dehydrogenase   3 oxoheptaryl CoA (HACD10i)
   3 Hydroxyheptanoyl CoA + NAD+ -> 3 oxoheptanoyl CoA + H+ + NADH  (cytosol)
   Genes: k141_222_2

3. 3 hydroxyacyl CoA dehydratase  3 hydroxynonanoyl CoA (ECOAH15)
   H2O + Nona 2 enoyl CoA <-> 3 Hydroxynonanoyl CoA  (cytosol)
   Genes: k141_196_25 or k141_222_2

4. 3 hydroxyacyl CoA dehydrogenase  3 oxononaryl CoA (HACD11i)
   3 Hydroxynonanoyl CoA + NAD+ -> 3 Oxononanoyl CoA + H+ + NADH  (cytosol)
   Genes: k141_222_2

5. 3 hydroxyacyl CoA dehydratase  3 hydroxyphenyldecanoyl CoA (ECOAH16)
   H2O + Phenyl deca 2 enoyl CoA <-> 3 Hydroxyphenyldecanoyl CoA  (cytosol)
   Genes: k141_196_25 or k141_222_2

6. 3 hydroxyacyl CoA dehydrogenase  3 oxophenydecanoyl CoA (HACD12i)
   3 Hydroxyphenyldecanoyl CoA + NAD+ -> 3 Oxophenyldecanoyl CoA + H+ + NADH  (cytosol)
   Genes: k141_222_2

7. 3 hydroxyacyl CoA dehydratase  3 hydroxyphenylnonanoyl CoA (ECOAH17)
   H2O + Phenyl nona 2 enoyl CoA <-> 3 Hydroxyphenylnonanoyl CoA  (cytosol)
   Genes: k141_196_25 or k141_222_2

8. 3 hydroxyacyl CoA dehydrogenase  3 oxophenynonanoyl CoA (HACD13i)
   3 Hydroxyphenylnonanoyl CoA + NAD+ -> 3 Oxophenylnonanoyl CoA + H+ + NADH  (cytosol)
   Genes: k141_222_2

9. 3 hydroxyacyl CoA dehydratase  3 hydroxyphenyloctanoyl CoA (ECOAH18)
   H2O + Phenyl octa 2 enoyl CoA <-> 3 Hydroxyphenyloctanoyl CoA  (cytosol)
   Genes: k141_196_25 or k141_222_2

10. 3 hydroxyacyl CoA dehydrogenase  3 oxophenyoctanoyl CoA (HACD14i)
   3 Hydroxyphenyloctanoyl CoA + NAD+ -> 3 Oxophenyloctanoyl CoA + H+ + NADH  (cytosol)
   Genes: k141_222_2

11. 3 hydroxyacyl CoA dehydratase  3 hydroxyphenylheptanoyl CoA (ECOAH19)
   H2O + Phenyl hepta 2 enoyl CoA <-> 3 Hydroxyphenylheptanoyl CoA  (cytosol)
   Genes: k141_196_25 or k141_222_2

12. 3 hydroxyacyl CoA dehydrogenase  3 oxophenyheptanoyl CoA (HACD15i)
   3 Hydroxyphenylheptanoyl CoA + NAD+ -> 3 Oxophenylheptanoyl CoA + H+ + NADH  (cytosol)
   Genes: k141_222_2

13. 3 hydroxyacyl CoA dehydratase  3 hydroxyphenylhexanoyl CoA (ECOAH20)
   H2O + Phenyl hexa 2 enoyl CoA <-> 3 Hydroxyphenylhexanoyl CoA  (cytosol)
   Genes: k141_196_25 or k141_222_2

14. 3 hydroxyacyl CoA dehydrogenase  3 oxophenyhexanoyl CoA (HACD16i)
   3 Hydroxyphenylhexanoyl CoA + NAD+ -> 3 Oxophenylhexanoyl CoA + H+ + NADH  (cytosol)
   Genes: k141_222_2

15. 3 hydroxyacyl CoA dehydratase  3 hydroxyphenylpentanoyl CoA (ECOAH21)
   H2O + Phenyl pent 2 enoyl CoA <-> 3 Hydroxyphenylpentanoyl CoA  (cytosol)
   Genes: k141_196_25 or k141_222_2

16. 3 hydroxyacyl CoA dehydrogenase  3 oxophenypentanoyl CoA (HACD17i)
   3 Hydroxyphenylpentanoyl CoA + NAD+ -> 3 Oxophenylpentanoyl CoA + H+ + NADH  (cytosol)
   Genes: k141_222_2

17. 3 hydroxyacyl CoA dehydratase  3 hydroxyphenylbutyryl CoA (ECOAH22)
   H2O + 4 Phenyl but 2 enoyl CoA <-> 3 Hydroxyphenylbutanoyl CoA  (cytosol)
   Genes: k141_196_25 or k141_222_2

18. 3 hydroxyacyl CoA dehydrogenase  3 oxophenybutyryl CoA (HACD18i)
   3 Hydroxyphenylbutanoyl CoA + NAD+ -> 3 Oxophenylbutanoyl CoA + H+ + NADH  (cytosol)
   Genes: k141_222_2

19. 3 hydroxyacyl CoA dehydratase  3 hydroxy 6 acetylthiohexanoyl CoA (ECOAH23)
   6 acetylthiohex 2 enoyl CoA + H2O <-> 3 Hydroxy 6 acetylthiohexanoyl CoA  (cytosol)
   Genes: k141_196_25 or k141_222_2

20. 3 hydroxyacyl CoA dehydrogenase  3 oxo 6acetylthiohexanoyl CoA (HACD19i)
   3 Hydroxy 6 acetylthiohexanoyl CoA + NAD+ -> 3 Oxo 6 acetylthiohexanoyl CoA + H+ + NADH  (cytosol)
   Genes: k141_222_2

21. 3 hydroxyacyl CoA dehydratase  3 hydroxy  7Z  tetradecenyl CoA (ECOAH27)
   S 3 hydroxy 7Z tetradecenyl CoA <-> H2O + Trans cis tetradeca 2 7 dienoyl CoA  (cytosol)
   Genes: k141_196_25 or k141_222_2

22. 3 hydroxyacyl CoA dehydratase  3 hydroxy  5Z  dodedecenyl CoA (ECOAH28)
   S 3 hydroxy 5Z dodedecenyl CoA <-> Trans cis dodedeca 2 5 dienoyl CoA + H2O  (cytosol)
   Genes: k141_196_25 or k141_222_2

23. 3 hydroxyacyl CoA dehydratase  3 hydroxy  5Z  tetradecenyl CoA (ECOAH31)
   3-hydroxy-(5Z)-dodecenoyl-CoA <-> H2O + Trans cis tetradeca 2 5 dienoyl CoA  (cytosol)
   Genes: k141_196_25 or k141_222_2

24. 3 hydroxyacyl CoA dehydratase  3 hydroxy  5Z 8Z  tetradec dienyl CoA (ECOAH36)
   S 3 hydroxy 5Z 8Z tetradecedienyl CoA <-> H2O + Trans cis cis tetradec 2 5 8 trienoyl CoA  (cytosol)
   Genes: k141_196_25 or k141_222_2

25. 3 hydroxyacyl CoA dehydratase  3 hydroxy  6Z  dodedecenyl CoA (ECOAH37)
   S 3 hydroxy 6Z dodedecenyl CoA <-> Trans cis dodedec 2 6 dienoyl CoA + H2O  (cytosol)
   Genes: k141_196_25 or k141_222_2

26. 3 hydroxyacyl CoA dehydratase  3 hydroxy  4Z  decenyl CoA (ECOAH38)
   3 Hydroxy 4Z decenoyl CoA <-> 2 trans 4 cis decadienoyl CoA + H2O  (cytosol)
   Genes: k141_196_25 or k141_222_2

27. 2 4 dienoyl CoA reductase (24DECOAR)
   2 trans 4 cis decadienoyl CoA + H+ + NADPH -> Trans-Dec-2-enoyl-CoA + NADP+  (cytosol)
   Genes: k141_116_35

28. Fatty acid  CoA ligase  pentanoate (FACOAL50i)
   ATP + CoA + Pentanoate -> AMP + Diphosphate + Pentanoyl-CoA  (cytosol)

29. 3 hydroxyacyl CoA dehydrogenase  3 oxo  7Z  tetradecenyl CoA (HACD22i)
   S 3 hydroxy 7Z tetradecenyl CoA + NAD+ -> 3 oxo 7Z tetradecenyl CoA + H+ + NADH  (cytosol)
   Genes: k141_222_2

30. 3 hydroxyacyl CoA dehydrogenase  3 oxo  5Z  dodedecenyl CoA (HACD23i)
   S 3 hydroxy 5Z dodedecenyl CoA + NAD+ -> 3 oxo 5Z dodedecenyl CoA + H+ + NADH  (cytosol)
   Genes: k141_222_2

31. 3 hydroxyacyl CoA dehydrogenase  3 oxo  5Z  tetradecenyl CoA (HACD26i)
   3-hydroxy-(5Z)-dodecenoyl-CoA + NAD+ -> 3 oxo 5Z tetradecenyl CoA + H+ + NADH  (cytosol)
   Genes: k141_222_2

32. 3 hydroxyacyl CoA dehydrogenase  3 oxo  5Z 8Z  tetradec dienyl CoA (HACD31i)
   S 3 hydroxy 5Z 8Z tetradecedienyl CoA + NAD+ -> 3 oxo 5Z 8Z tetradec dienyl CoA + H+ + NADH  (cytosol)
   Genes: k141_222_2

33. 3 hydroxyacyl CoA dehydrogenase  3 oxo  6Z  dodedecenyl CoA (HACD32i)
   S 3 hydroxy 6Z dodedecenyl CoA + NAD+ -> 3 oxo 6Z dodedecenyl CoA + H+ + NADH  (cytosol)
   Genes: k141_222_2

34. 3 hydroxyacyl CoA dehydrogenase  3 oxo  4Z  decenyl CoA (HACD33i)
   3 Hydroxy 4Z decenoyl CoA + NAD+ -> 3 oxo 4Z decenoyl CoA + H+ + NADH  (cytosol)
   Genes: k141_222_2

35. Fatty acid oxidation (tetradecanoate) (FAO1)
   ATP + 7 CoA + 6 FAD + 6 H2O + 6 NAD+ + Tetradecanoate (n-C14:0) -> 7 Acetyl-CoA + AMP + 6 FADH2 + 6 H+ + 6 NADH + Diphosphate  (cytosol)
   Genes: k141_222_2

36. Fatty acid synthase  n C80   lumped reaction (FAS80_L), EC 2.3.1.85
   Acetyl-CoA + 8 H+ + 3 Malonyl CoA + 6 NADPH -> 3 CO2 + 4 CoA + 2 H2O + 6 NADP+ + Octanoate (n-C8:0)  (cytosol)
   Genes: k141_222_17

37. Fatty acid synthase  n C100 (FAS100), EC 2.3.1.85
   3 H+ + Malonyl CoA + 2 NADPH + Octanoate (n-C8:0) -> CO2 + CoA + Decanoate (n-C10:0) + H2O + 2 NADP+  (cytosol)
   Genes: k141_222_17

38. Fatty acid synthase  n C120 (FAS120), EC 2.3.1.85
   Decanoate (n-C10:0) + 3 H+ + Malonyl CoA + 2 NADPH -> CO2 + CoA + Dodecanoate (n-C12:0) + H2O + 2 NADP+  (cytosol)
   Genes: k141_222_17

39. Fatty acid synthase  n C140 (FAS140), EC 2.3.1.85
   Dodecanoate (n-C12:0) + 3 H+ + Malonyl CoA + 2 NADPH -> CO2 + CoA + H2O + 2 NADP+ + Tetradecanoate (n-C14:0)  (cytosol)
   Genes: k141_115_32 or k141_222_17

40. Fatty acid synthase  n C160 (FAS160), EC 2.3.1.85
   3 H+ + Malonyl CoA + 2 NADPH + Tetradecanoate (n-C14:0) -> CO2 + CoA + H2O + Hexadecanoate (n-C16:0) + 2 NADP+  (cytosol)
   Genes: k141_222_17

41. Fatty acid oxidation (n-C16:0) (FAO2)
   ATP + 8 CoA + 7 FAD + 7 H2O + Hexadecanoate (n-C16:0) + 7 NAD+ -> 8 Acetyl-CoA + AMP + 7 FADH2 + 7 H+ + 7 NADH + Diphosphate  (cytosol)
   Genes: k141_222_2

42. Fatty acid synthase  n C180 (FAS180), EC 2.3.1.85
   3 H+ + Hexadecanoate (n-C16:0) + Malonyl CoA + 2 NADPH -> CO2 + CoA + H2O + 2 NADP+ + Octadecanoate (n-C18:0)  (cytosol)
   Genes: k141_222_17

43. Fatty acid oxidation (octadecanoate) (FAO3)
   ATP + 9 CoA + 8 FAD + 8 H2O + 8 NAD+ + Octadecanoate (n-C18:0) -> 9 Acetyl-CoA + AMP + 8 FADH2 + 8 H+ + 8 NADH + Diphosphate  (cytosol)
   Genes: k141_222_2

44. Fatty acid synthase  n C181 (FAS181)
   4 H+ + Hexadecanoate (n-C16:0) + Malonyl CoA + 3 NADPH + O2 -> CO2 + CoA + 3 H2O + 3 NADP+ + Octadecenoate (n-C18:1)  (cytosol)
   Genes: k141_222_17

45. FAO10
   ATP + 9 CoA + 7 FAD + 8 H2O + 8 NAD+ + Octadecenoate (n-C18:1) -> 9 Acetyl-CoA + AMP + 7 FADH2 + 8 H+ + 8 NADH + Diphosphate  (cytosol)
   Genes: k141_222_2

46. Fatty acid synthase  n C161 (FAS161)
   4 H+ + Malonyl CoA + 3 NADPH + O2 + Tetradecanoate (n-C14:0) -> CO2 + CoA + 3 H2O + Hexadecenoate (n-C16:1) + 3 NADP+  (cytosol)
   Genes: k141_222_17

47. FAO11
   ATP + 8 CoA + 6 FAD + 7 H2O + Hexadecenoate (n-C16:1) + 7 NAD+ -> 8 Acetyl-CoA + AMP + 6 FADH2 + 7 H+ + 7 NADH + Diphosphate  (cytosol)
   Genes: k141_222_2

Genes: k141_116_35, k141_196_25, k141_222_2, k141_222_17, k141_115_32